L-homocysteine biosynthesis in Diaphorobacter nitroreducens
Subsystem of Diaphorobacter-nitroreducens (paromita98/RECONSTRUCTION-OF-GENOME-SCALE-METABOLIC-MODEL), a genome-scale metabolic model of Diaphorobacter nitroreducens. It holds 3 reactions and 6 genes.

1. O-acetyl-L-homoserine:methanethiol 3-amino-3-carboxypropyltransferase, EC 2.5.1.49
   MTTL + O-Acetyl-L-homoserine => H+ + L-Methionine + Acetate  (cytosol)
   Genes: NZ_CP016278_1_1361499_1362770 or NZ_CP016278_1_3646229_3644937 or NZ_CP016278_1_561856_563037 or NZ_CP016278_1_653924_652644
   KEGG R00651; MetaNetX MNXR95634

2. O-acetyl-L-homoserine:hydrogen sulfide S-(3-amino-3-carboxypropyl)transferase, EC 2.5.1.49
   O-Acetyl-L-homoserine + H2S => Acetate + Homocysteine  (cytosol)
   Genes: NZ_CP016278_1_1361499_1362770 or NZ_CP016278_1_3646229_3644937 or NZ_CP016278_1_561856_563037 or NZ_CP016278_1_653924_652644
   KEGG R01287; MetaNetX MNXR95631

3. O3-acetyl-L-serine:thiosulfate 2-amino-2-carboxyethyltransferase (reducing, L-cysteine-forming), EC 2.5.1.49
   O-Acetyl-L-serine + H2S2O3 + trdrd => H+ + Acetate + Sulfite + L-Cysteine + trdox  (cytosol)
   Genes: NZ_CP016278_1_1361499_1362770 or NZ_CP016278_1_3646229_3644937 or NZ_CP016278_1_3794515_3793619 or NZ_CP016278_1_391593_392096 or NZ_CP016278_1_561856_563037 or NZ_CP016278_1_653924_652644
   KEGG R04859; MetaNetX MNXR95636

Genes: NZ_CP016278_1_1361499_1362770, NZ_CP016278_1_3646229_3644937, NZ_CP016278_1_561856_563037, NZ_CP016278_1_653924_652644, NZ_CP016278_1_3794515_3793619, NZ_CP016278_1_391593_392096